Published model iMB745: ROS Detoxification
Organism: Methanosarcina acetivorans C2A
2 reactions and 2 genes.
The model file names no subsystems; reactions are grouped by the subsystem or pathway that their identifiers have in BiGG, VMH, KEGG or MetaCyc, so a group may be only a fragment of its pathway.

1. Catalase, EC 1.11.1.21, 1.11.1.6
   2 h2o2 → 2 h2o + o2  (cytoplasm)
   Genes: katG

2. Superoxide dismutase, EC 1.15.1.1
   2 h + 2 o2- → h2o2 + o2  (cytoplasm)
   Genes: MA_RS12570